KBase model GCF_000018145.1: D-Alanine metabolism
Organism: Dinoroseobacter shibae DFL 12 = DSM 16493
3 reactions and 2 genes.
The model file names no subsystems; reactions are grouped by the subsystem or pathway that their identifiers have in BiGG, VMH, KEGG or MetaCyc, so a group may be only a fragment of its pathway.

1. alanine racemase, EC 5.1.1.1
   L-Alanine ⇌ D-Alanine  (cytosol)
   Genes: DSHI_RS12105

2. D-Alanine:2-oxoglutarate aminotransferase, EC 2.6.1.21
   2-Oxoglutarate + D-Alanine ⇌ Pyruvate + D-Glutamate  (cytosol)
   Genes: DSHI_RS15970

3. D-AlanineD-Alanine ligase (ADP-forming), EC 6.3.2.4
   ATP + 2 D-Alanine → ADP + Phosphate + H+ + Ala-Ala  (cytosol)

Genes: DSHI_RS15970, DSHI_RS12105